One subsystem of L_acidophilus_NCFM (cumbof/muODE), a genome-scale metabolic model of an organism or community that the file does not name: 19 reactions and 1 gene.

1. Succinyl-CoA:acetyl-CoA C-acyltransferase, EC 2.3.1.16, 2.3.1.9
   CoA + 3-Oxoadipyl-CoA → Acetyl-CoA + Succinyl-CoA  (cytosol)
   Genes: NC_006814_3_598

2. acetyl-CoA:propanoyl-CoA 2-C-acetyltransferase, EC 2.3.1.16, 2.3.1.9
   Acetyl-CoA + Propionyl-CoA ⇌ CoA + 2-Methylacetoacetyl-CoA  (cytosol)
   Genes: NC_006814_3_598

3. butanoyl-CoA:acetyl-CoA C-butanoyltransferase, EC 2.3.1.16, 2.3.1.9
   Acetyl-CoA + Butyryl-CoA ⇌ CoA + 3-Oxohexanoyl-CoA  (cytosol)
   Genes: NC_006814_3_598

4. Octanoyl-CoA:acetyl-CoA C-acyltransferase, EC 2.3.1.16, 2.3.1.9
   Acetyl-CoA + Octanoyl-CoA ⇌ CoA + 3-Oxodecanoyl-CoA  (cytosol)
   Genes: NC_006814_3_598

5. myristoyl-CoA:acetylCoA C-myristoyltransferase, EC 2.3.1.16, 2.3.1.9
   Acetyl-CoA + Myristoyl-CoA ⇌ CoA + 3-Oxopalmitoyl-CoA  (cytosol)
   Genes: NC_006814_3_598

6. Decanoyl-CoA:acetyl-CoA C-acyltransferase, EC 2.3.1.16, 2.3.1.9
   Acetyl-CoA + Decanoyl-CoA ⇌ CoA + 3-Oxododecanoyl-CoA  (cytosol)
   Genes: NC_006814_3_598

7. Hexanoyl-CoA:acetyl-CoA C-acyltransferase, EC 2.3.1.16, 2.3.1.9
   Acetyl-CoA + Hexanoyl-CoA ⇌ CoA + 3-Oxooctanoyl-CoA  (cytosol)
   Genes: NC_006814_3_598

8. rxn03796, EC 2.3.1.16, 2.3.1.9
   CoA + Benzoyl acetyl-CoA ⇌ H+ + Acetyl-CoA + Benzoyl-CoA  (cytosol)
   Genes: NC_006814_3_598

9. Acyl-CoA:acetyl-CoA C-acyltransferase, EC 2.3.1.16, 2.3.1.9
   Acetyl-CoA + Acyl-CoA ⇌ CoA + 3-Oxoacyl-CoA  (cytosol)
   Genes: NC_006814_3_598

10. Lauroyl-CoA:acetyl-CoA C-acyltransferase, EC 2.3.1.16, 2.3.1.9
   Acetyl-CoA + Lauroyl-CoA ⇌ CoA + 3-Oxotetradecanoyl-CoA  (cytosol)
   Genes: NC_006814_3_598

11. rxn07681, EC 2.3.1.16, 2.3.1.9
   Acetyl-CoA + OPC6-CoA ⇌ CoA + 3-Oxo-OPC8-CoA  (cytosol)
   Genes: NC_006814_3_598

12. rxn07685, EC 2.3.1.16, 2.3.1.9
   Acetyl-CoA + OPC4-CoA ⇌ CoA + 3-Oxo-OPC6-CoA  (cytosol)
   Genes: NC_006814_3_598

13. rxn07689, EC 2.3.1.16, 2.3.1.9
   Acetyl-CoA + (+)-7-Isojasmonic acid CoA ⇌ CoA + 3-Oxo-OPC4-CoA  (cytosol)
   Genes: NC_006814_3_598

14. rxn07727, EC 2.3.1.16, 2.3.1.9
   Acetyl-CoA + (4Z,7Z,10Z,13Z,16Z,19Z)-Docosahexaenoyl-CoA ⇌ CoA + (6Z,9Z,12Z,15Z,18Z,21Z)-3-Oxotetracosahexa-6,9,12,15,18,21-enoyl-CoA  (cytosol)
   Genes: NC_006814_3_598

15. rxn07743, EC 2.3.1.16, 2.3.1.9
   Acetyl-CoA + (4Z,7Z,10Z,13Z,16Z)-Docosapentaenoyl-CoA ⇌ CoA + (6Z,9Z,12Z,15Z,18Z)-3-Oxotetracosapenta-6,9,12,15,18-enoyl-CoA  (cytosol)
   Genes: NC_006814_3_598

16. 7-methyl-3-oxo-6-octenoyl-CoA:acetyl-CoA C-acyltransferase, EC 2.3.1.16, 2.3.1.9
   CoA + 7-Methyl-3-oxo-6-octenoyl-CoA ⇌ Acetyl-CoA + 5-Methylhex-4-enoyl-CoA  (cytosol)
   Genes: NC_006814_3_598

17. 3-methylcrotonyl-CoA:acetyl-CoA C-acyltransferase, EC 2.3.1.16, 2.3.1.9
   CoA + 5-Methyl-3-oxo-4-hexenoyl-CoA ⇌ H+ + Acetyl-CoA + Dimethylacryloyl-CoA  (cytosol)
   Genes: NC_006814_3_598

18. acetyl-CoA C-acyltransferase, putative / 3-ketoacyl-CoA thiolase, putative, EC 2.3.1.16, 2.3.1.9
   CoA + 3alpha,7alpha-Dihydroxy-5beta-24-oxocholestanoyl-CoA → Propionyl-CoA + Chenodeoxyglycocholoyl-CoA  (cytosol)
   Genes: NC_006814_3_598

19. 3-ketoacyl-CoA thiolase, EC 2.3.1.16, 2.3.1.9
   CoA + 3-Oxostearoyl-CoA → H+ + Acetyl-CoA + Palmitoyl-CoA  (cytosol)
   Genes: NC_006814_3_598

Subsystem: sitosterol degradation to androstenedione